A KEGG organism pathway
Organism: Paenibacillus sp. 32O-W (Prokaryotes > Bacteria > Bacilli > Paenibacillus)
The steps and any description are KEGG's general ones. This genome's genes are matched to them by orthology.

Reaction sequence 1
1) Phosphoenolpyruvate + D-Erythrose 4-phosphate => 2-Dehydro-3-deoxy-D-arabino-heptonate 7-phosphate. Phosphoenolpyruvate + D-Erythrose 4-phosphate + H2O <=> 2-Dehydro-3-deoxy-D-arabino-heptonate 7-phosphate + Orthophosphate (R01826, EC 2.5.1.54). Catalysed by 3-deoxy-7-phosphoheptulonate synthase: IJ21_14150; 3-deoxy-7-phosphoheptulonate synthase / chorismate mutase: IJ21_32020, IJ21_38100.
2) 2-Dehydro-3-deoxy-D-arabino-heptonate 7-phosphate => 3-Dehydroquinate. 2-Dehydro-3-deoxy-D-arabino-heptonate 7-phosphate <=> 3-Dehydroquinate + Orthophosphate (R03083, EC 4.2.3.4). Catalysed by 3-dehydroquinate synthase: IJ21_23750.
3) 3-Dehydroquinate <=> 3-Dehydroshikimate. 3-Dehydroquinate <=> 3-Dehydroshikimate + H2O (R03084, EC 4.2.1.10). Catalysed by 3-dehydroquinate dehydratase II: IJ21_30270.
4) 3-Dehydroshikimate <=> Shikimate. Shikimate + NADP+ <=> 3-Dehydroshikimate + NADPH + H+ (R02413, EC 1.1.1.25). Catalysed by shikimate dehydrogenase: IJ21_18390.
5) Shikimate => Shikimate 3-phosphate. ATP + Shikimate <=> ADP + Shikimate 3-phosphate (R02412, EC 2.7.1.71). Catalysed by shikimate kinase: IJ21_20240.
6) Shikimate 3-phosphate <=> 5-O-(1-Carboxyvinyl)-3-phosphoshikimate. Phosphoenolpyruvate + Shikimate 3-phosphate <=> Orthophosphate + 5-O-(1-Carboxyvinyl)-3-phosphoshikimate (R03460, EC 2.5.1.19). Catalysed by 3-phosphoshikimate 1-carboxyvinyltransferase: IJ21_20250.
7) 5-O-(1-Carboxyvinyl)-3-phosphoshikimate => Chorismate. 5-O-(1-Carboxyvinyl)-3-phosphoshikimate <=> Chorismate + Orthophosphate (R01714, EC 4.2.3.5). Catalysed by chorismate synthase: IJ21_23740.

Reaction sequence 2
1) Chorismate => Anthranilate. Chorismate + Ammonia <=> Anthranilate + Pyruvate + H2O (R00985, EC 4.1.3.27). Catalysed by anthranilate synthase component I: IJ21_23770. Alternatively: Chorismate + L-Glutamine <=> Anthranilate + Pyruvate + L-Glutamate (R00986, EC 4.1.3.27). Catalysed by anthranilate synthase component I: IJ21_23770.
2) Anthranilate <=> N-(5-Phospho-D-ribosyl)anthranilate. N-(5-Phospho-D-ribosyl)anthranilate + Diphosphate <=> Anthranilate + 5-Phospho-alpha-D-ribose 1-diphosphate (R01073, EC 2.4.2.18). Catalysed by anthranilate phosphoribosyltransferase: IJ21_23780.
3) N-(5-Phospho-D-ribosyl)anthranilate <=> 1-(2-Carboxyphenylamino)-1-deoxy-D-ribulose 5-phosphate (R03509, EC 5.3.1.24). Catalysed by phosphoribosylanthranilate isomerase: IJ21_23800.
4) 1-(2-Carboxyphenylamino)-1-deoxy-D-ribulose 5-phosphate <=> Indoleglycerol phosphate. 1-(2-Carboxyphenylamino)-1-deoxy-D-ribulose 5-phosphate <=> Indoleglycerol phosphate + CO2 + H2O (R03508, EC 4.1.1.48). Catalysed by indole-3-glycerol phosphate synthase: IJ21_23790.
5) Indoleglycerol phosphate <=> L-Tryptophan. L-Serine + Indoleglycerol phosphate <=> L-Tryptophan + D-Glyceraldehyde 3-phosphate + H2O (R02722, EC 4.2.1.20). Catalysed by tryptophan synthase alpha chain: IJ21_10380, IJ21_23820; tryptophan synthase beta chain: IJ21_23810.

Reaction sequence 3
1) Chorismate <=> Prephenate (R01715, EC 5.4.99.5). Catalysed by chorismate mutase: IJ21_23760; chorismate mutase: IJ21_16040; 3-deoxy-7-phosphoheptulonate synthase / chorismate mutase: IJ21_32020, IJ21_38100.
2) Prephenate => Phenylpyruvate. Prephenate <=> Phenylpyruvate + H2O + CO2 (R01373, EC 4.2.1.51). Catalysed by prephenate dehydratase: IJ21_16080.
3) Phenylpyruvate <=> L-Phenylalanine. L-Phenylalanine + 2-Oxoglutarate <=> Phenylpyruvate + L-Glutamate (R00694, EC 2.6.1.9). Catalysed by histidinol-phosphate aminotransferase: IJ21_23830, IJ21_31690.

Reaction sequence 4
1) Chorismate <=> Prephenate. Reaction R01715 (IJ21_23760, IJ21_16040, IJ21_32020, IJ21_38100), as in step 1 of reaction sequence 3.
2) Prephenate <=> 3-(4-Hydroxyphenyl)pyruvate. Prephenate + NAD+ <=> 3-(4-Hydroxyphenyl)pyruvate + CO2 + NADH + H+ (R01728, EC 1.3.1.12). Catalysed by prephenate dehydrogenase: IJ21_23840.
3) 3-(4-Hydroxyphenyl)pyruvate <=> L-Tyrosine. L-Tyrosine + 2-Oxoglutarate <=> 3-(4-Hydroxyphenyl)pyruvate + L-Glutamate (R00734, EC 2.6.1.9). Catalysed by histidinol-phosphate aminotransferase: IJ21_23830, IJ21_31690.

Further reactions
* L-Arogenate => L-Phenylalanine. L-Arogenate <=> L-Phenylalanine + H2O + CO2 (R00691, EC 4.2.1.51). Catalysed by prephenate dehydratase: IJ21_16080.
* Indoleglycerol phosphate <=> Indole. Indoleglycerol phosphate <=> Indole + D-Glyceraldehyde 3-phosphate (R02340, EC 4.2.1.20). Catalysed by tryptophan synthase alpha chain: IJ21_10380, IJ21_23820; tryptophan synthase beta chain: IJ21_23810.
* Indole => L-Tryptophan. L-Serine + Indole <=> L-Tryptophan + H2O (R00674, EC 4.2.1.20). Catalysed by tryptophan synthase alpha chain: IJ21_10380, IJ21_23820; tryptophan synthase beta chain: IJ21_23810.

Name of this pathway: Phenylalanine, tyrosine and tryptophan biosynthesis - Paenibacillus sp. 32O-W
KEGG pathway pow00400
Class: Metabolism > Amino acid metabolism

Modules complete in this genome
* Shikimate pathway, phosphoenolpyruvate + erythrose-4P => chorismate (M00022)
